A KEGG organism pathway
Organism: Burkholderia pseudomallei 1026b (Prokaryotes > Bacteria > Betaproteobacteria > Burkholderia)
The steps and any description are KEGG's general ones. This genome's genes are matched to them by orthology.
Only part of this genome's gene assignments is listed here.

[Reactions]
- Feruloyl-CoA => 4-Hydroxy-3-methoxyphenyl-beta-hydroxypropanoyl-CoA. Feruloyl-CoA + H2O <=> 4-Hydroxy-3-methoxyphenyl-beta-hydroxypropanoyl-CoA (R05772, EC 4.1.2.61). Catalysed by feruloyl-CoA hydratase/lyase: BP1026B_II0857.
- 4-Hydroxy-3-methoxyphenyl-beta-hydroxypropanoyl-CoA <=> 4-Hydroxy-3-methoxy-benzaldehyde + Acetyl-CoA (R05773, EC 4.1.2.61). Catalysed by feruloyl-CoA hydratase/lyase: BP1026B_II0857.

The pathway described above: Biosynthesis of various alkaloids - Burkholderia pseudomallei 1026b
KEGG pathway bpz00996
Class: Metabolism > Biosynthesis of other secondary metabolites
